# Nitrotoluene degradation - Rhizobium leguminosarum bv. trifolii WSM2304
KEGG pathway rlt00633
Organism: Rhizobium leguminosarum bv. trifolii WSM2304 (Prokaryotes > Bacteria > Alphaproteobacteria > Rhizobium)
Derived from the reference map by orthology, which does not show that the pathway is active here.
Only part of this genome's gene assignments is listed here.
Class: Metabolism > Xenobiotics biodegradation and metabolism

[Reactions]
  Trinitrotoluene => 4-Hydroxylamino-2,6-dinitrotoluene. Trinitrotoluene + 2 NADPH + 2 H+ <=> 4-Hydroxylamino-2,6-dinitrotoluene + 2 NADP+ + H2O (R08014, EC 1.-.-.-). Catalysed by N-ethylmaleimide reductase: Rleg2_0113.
  Trinitrotoluene => 4-Hydroxylamino-2,6-dinitrotoluene. Trinitrotoluene + 2 NADH + 2 H+ <=> 4-Hydroxylamino-2,6-dinitrotoluene + 2 NAD+ + H2O (R08017, EC 1.-.-.-). Catalysed by N-ethylmaleimide reductase: Rleg2_0113.
  Trinitrotoluene => 2-Hydroxylamino-4,6-dinitrotoluene. Trinitrotoluene + 2 NADH + 2 H+ <=> 2-Hydroxylamino-4,6-dinitrotoluene + 2 NAD+ + H2O (R08042, EC 1.-.-.-). Catalysed by N-ethylmaleimide reductase: Rleg2_0113.
